Pyrimidine catabolism in Cutibacterium acnes HL043PA1
Subsystem of AGORA2 Cutibacterium acnes HL043PA1, a genome-scale metabolic model of Cutibacterium acnes HL043PA1, version 2.01. It holds 16 reactions and 18 genes.

1. ATP:2-deoxy-5-hydroxymethylcytidine-5-diphosphate phosphotransferase (2DOHMC5DPT)
   2-Deoxy-5-hydroxymethylcytidine-5-diphosphate + ATP <-> 2-Deoxy-5-hydroxymethylcytidine-5-triphosphate + ADP  (cytosol)
   Genes: WP_002515614.1

2. dCMP deaminase irreversible (DCMPDAi)
   dCMP + H2O + H+ -> dUMP + Ammonium  (cytosol)
   Genes: HMPREF9570_RS04155

3. 5-Nucleotidase (dUMP) (NTD1), EC 3.1.3.5, 3.1.3.89
   dUMP + H2O -> Deoxyuridine + phosphate  (cytosol)
   Genes: HMPREF9570_RS11055 or HMPREF9570_RS11065 or HMPREF9570_RS11060

4. dCTP aminohydrolase (dUMP-forming) (DCTPAH)
   dCTP + 2 H2O -> dUMP + Ammonium + Diphosphate  (cytosol)
   Genes: WP_002514731.1 or HMPREF9570_RS01630

5. NAD dependent dihydoorotic acid dehydrogenase (DHORDnad)
   (S)-dihydroorotate + NAD+ -> H+ + NADH + Orotate  (cytosol)
   Genes: 765072.3.846_10.peg or 765072.3.847_11.peg

6. DUTP Diphosphatase (DUTPDP), EC 3.6.1.-, 3.6.1.23, 3.6.1.9
   dUTP + H2O -> dUMP + H+ + Diphosphate  (cytosol)
   Genes: (WP_002517815.1 or HMPREF9570_RS07365) or (HMPREF9570_RS10395 or WP_002516473.1)

7. 5-Nucleotidase (dCMP) (NTD3), EC 3.1.3.5, 3.1.3.89
   dCMP + H2O -> Deoxycytidine + phosphate  (cytosol)
   Genes: HMPREF9570_RS11065 or HMPREF9570_RS11055 or HMPREF9570_RS11060

8. Deoxycytidine Deaminase (DCYTD), EC 3.5.4.5
   Deoxycytidine + H2O + H+ -> Deoxyuridine + Ammonium  (cytosol)
   Genes: (WP_002514731.1 or HMPREF9570_RS01630) or HMPREF9570_RS01690

9. 5-Nucleotidase (CMP) (NTD4), EC 3.1.3.5, 3.1.3.91
   CMP + H2O -> Cytidine + phosphate  (cytosol)
   Genes: HMPREF9570_RS11060 or HMPREF9570_RS11065 or HMPREF9570_RS11055

10. Cytidine Deaminase (CYTD), EC 3.5.4.5
   Cytidine + H2O + H+ -> Ammonium + Uridine  (cytosol)
   Genes: (HMPREF9570_RS01630 or WP_002514731.1) or HMPREF9570_RS01690

11. 5-Nucleotidase (dTMP) (NTD5), EC 3.1.3.35, 3.1.3.5, 3.1.3.89
   dTMP + H2O -> phosphate + Thymidine  (cytosol)
   Genes: HMPREF9570_RS11055 or HMPREF9570_RS11065 or HMPREF9570_RS11060

12. Thymidine Phosphorylase (TMDPP), EC 2.4.2.2, 2.4.2.4
   phosphate + Thymidine <-> 2-Deoxy-D-ribose 1-phosphate + Thymine  (cytosol)
   Genes: WP_002516498.1 or HMPREF9570_RS00170

13. 5, 6-Dihydrothymine:NAD+ Oxidoreductase (r0330), EC 1.3.1.1
   H+ + NADH + Thymine -> 5,6-dihydrothymine + NAD+  (cytosol)
   Genes: WP_002551104.1

14. P1,P4-Bis(5-nucleosyl)-tetraphosphate nucleotidohydrolase (UP4GH), EC 3.6.1.17
   H2O + P1,P4-Bis(5-uridyl) tetraphosphate; UppppU <-> 2 H+ + UMP + UTP  (cytosol)
   Genes: HMPREF9570_RS00130

15. 5-Nucleotidase (UMP) (NTD2), EC 3.1.3.5
   H2O + UMP -> phosphate + Uridine  (cytosol)
   Genes: HMPREF9570_RS11055 or HMPREF9570_RS11065 or HMPREF9570_RS11060

16. 5, 6-Dihydrouracil:NAD+ Oxidoreductase (r0236), EC 1.3.1.1
   5,6-dihydrouracil + NAD+ -> H+ + NADH + uracil  (cytosol)
   Genes: WP_002551104.1